R GROUP SYNTHESIS in an organism or community that the file does not name
Subsystem of reduced_model_S19 (LewisLabUCSD/iCHO3K), a genome-scale metabolic model of an organism or community that the file does not name. It holds 3 reactions.

reaction | equation | compartment | EC | gene rule | PMID
R group artificial flux | tetradecanoyl-coa (n-c14:0coa) [cytosol] => 0.125 CoA [mitochondrion] + 0.875 R group 1 Coenzyme A [cytosol] | several | - | - | -
R group artificial flux | 0.25 CoA [mitochondrion] + 2 H+ [mitochondrion] + 2 NADPH [mitochondrion] + 2 FADH2 [mitochondrion] + c20:4-coa [cytosol] => 2 NADP+ [mitochondrion] + 2 FAD [mitochondrion] + 1.25 r group 2 coenzyme a [cytosol] | several | - | - | -
R group to palmitate conversion | rtotal3coa c <=> palmitoyl-coa (n-c16:0coa) | mitochondrion | - | - | -